One subsystem of AGORA2 Enterococcus faecium Aus0004, a genome-scale metabolic model of Enterococcus faecium Aus0004, version 2.01: 102 reactions and 7 genes.

reaction | equation | compartment | EC | gene rule | PMID
2-methylpropionyl-ACPmalonyl-[acyl-carrier-protein] C-acyltransferase (decarboxylating) | 2-methylpropionyl-ACP,isobutyryl-ACP + H+ + Malonyl-[acyl-carrier protein] → 4-methyl-3-oxo-pentanoyl-ACP + acyl carrier protein + CO2 | cytosol | 2.3.1.41 | EFAU004_RS06665 and EFAU004_RS06645 | -
4-methyl-3-oxo-pentanoyl-ACPNADP+ oxidoreductase | 4-methyl-3-oxo-pentanoyl-ACP + H+ + NADPH ⇌ 4-methyl-3-hydroxy-pentanoyl-ACP + NADP+ | cytosol | 1.1.1.100 | EFAU004_RS06650 or EFAU004_RS00815 | -
3-methylbutanoyl-ACPmalonyl-[acyl-carrier-protein] C-acyltransferase (decarboxylating) | 3-methylbutanoyl-ACP,isovaleryl-ACP + H+ + Malonyl-[acyl-carrier protein] → 5-methyl-3-oxo-hexanoyl-ACP + acyl carrier protein + CO2 | cytosol | 2.3.1.41 | EFAU004_RS06665 and EFAU004_RS06645 | -
5-methyl-3-oxo-hexanoyl-ACPNADP+ oxidoreductase | 5-methyl-3-oxo-hexanoyl-ACP + H+ + NADPH ⇌ 5-methyl-3-hydroxy-hexanoyl-ACP + NADP+ | cytosol | 1.1.1.100 | EFAU004_RS00815 or EFAU004_RS06650 | -
5-methyl-3-hydroxy-hexanoyl-ACP hydro-lyase | 5-methyl-3-hydroxy-hexanoyl-ACP → 5-methyl-trans-hex-2-enoyl-ACP + H2O | cytosol | 4.2.1.59 | - | -
5-methyl-trans-hex-2-enoyl-ACPNAD+ oxidoreductase (A-specific) | 5-methyl-trans-hex-2-enoyl-ACP + H+ + NADH → 5-methyl-hexanoyl-ACP + NAD+ | cytosol | 1.3.1.9 | EFAU004_RS05070 | -
5-methyl-hexanoyl-ACPmalonyl-[acyl-carrier-protein] C-acyltransferase (decarboxylating) | 5-methyl-hexanoyl-ACP + H+ + Malonyl-[acyl-carrier protein] → 7-methyl-3-oxo-octanoyl-ACP + acyl carrier protein + CO2 | cytosol | 2.3.1.41 | EFAU004_RS06645 and EFAU004_RS06665 | -
7-methyl-3-oxo-octanoyl-ACPNADP+ oxidoreductase | 7-methyl-3-oxo-octanoyl-ACP + H+ + NADPH ⇌ 7-methyl-3-hydroxy-octanoyl-ACP + NADP+ | cytosol | 1.1.1.100 | EFAU004_RS00815 or EFAU004_RS06650 | -
7-methyl-3-hydroxy-octanoyl-ACP hydro-lyase | 7-methyl-3-hydroxy-octanoyl-ACP → 7-methyl-trans-oct-2-enoyl-ACP + H2O | cytosol | 4.2.1.59 | - | -
7-methyl-trans-oct-2-enoyl-ACPNAD+ oxidoreductase (A-specific) | 7-methyl-trans-oct-2-enoyl-ACP + H+ + NADH → 7-methyl-octanoyl-ACP + NAD+ | cytosol | 1.3.1.9 | EFAU004_RS05070 | -
7-methyl-octanoyl-ACPmalonyl-[acyl-carrier-protein] C-acyltransferase (decarboxylating) | 7-methyl-octanoyl-ACP + H+ + Malonyl-[acyl-carrier protein] → 9-methyl-3-oxo-decanoyl-ACP + acyl carrier protein + CO2 | cytosol | 2.3.1.41 | EFAU004_RS06645 and EFAU004_RS06665 | -
9-methyl-3-oxo-decanoyl-ACPNADP+ oxidoreductase | 9-methyl-3-oxo-decanoyl-ACP + H+ + NADPH ⇌ 9-methyl-3-hydroxy-decanoyl-ACP + NADP+ | cytosol | 1.1.1.100 | EFAU004_RS00815 or EFAU004_RS06650 | -
9-methyl-3-hydroxy-decanoyl-ACP hydro-lyase | 9-methyl-3-hydroxy-decanoyl-ACP → 9-methyl-trans-dec-2-enoyl-ACP + H2O | cytosol | 4.2.1.59 | - | -
9-methyl-trans-dec-2-enoyl-ACPNAD+ oxidoreductase (A-specific) | 9-methyl-trans-dec-2-enoyl-ACP + H+ + NADH → 9-methyl-decanoyl-ACP + NAD+ | cytosol | 1.3.1.9 | EFAU004_RS05070 | -
9-methyl-decanoyl-ACPmalonyl-[acyl-carrier-protein] C-acyltransferase (decarboxylating) | 9-methyl-decanoyl-ACP + H+ + Malonyl-[acyl-carrier protein] → 11-methyl-3-oxo-dodecanoyl-ACP + acyl carrier protein + CO2 | cytosol | 2.3.1.41 | EFAU004_RS06665 and EFAU004_RS06645 | -
11-methyl-3-oxo-dodecanoyl-ACPNADP+ oxidoreductase | 11-methyl-3-oxo-dodecanoyl-ACP + H+ + NADPH ⇌ 11-methyl-3-hydroxy-dodecanoyl-ACP + NADP+ | cytosol | 1.1.1.100 | EFAU004_RS06650 or EFAU004_RS00815 | -
11-methyl-3-hydroxy-dodecanoyl-ACP hydro-lyase | 11-methyl-3-hydroxy-dodecanoyl-ACP → 11-methyl-trans-dodec-2-enoyl-ACP + H2O | cytosol | 4.2.1.59 | - | -
11-methyl-trans-dodec-2-enoyl-ACPNAD+ oxidoreductase (A-specific) | 11-methyl-trans-dodec-2-enoyl-ACP + H+ + NADH → 11-methyl-dodecanoyl-ACP + NAD+ | cytosol | 1.3.1.9 | EFAU004_RS05070 | -
11-methyl-dodecanoyl-ACPmalonyl-[acyl-carrier-protein] C-acyltransferase (decarboxylating) | 11-methyl-dodecanoyl-ACP + H+ + Malonyl-[acyl-carrier protein] → 13-methyl-3-oxo-tetra-decanoyl-ACP + acyl carrier protein + CO2 | cytosol | 2.3.1.41 | EFAU004_RS06665 and EFAU004_RS06645 | -
13-methyl-3-oxo-tetra-decanoyl-ACPNADP+ oxidoreductase | 13-methyl-3-oxo-tetra-decanoyl-ACP + H+ + NADPH ⇌ 13-methyl-3-hydroxy-tetra-decanoyl-ACP + NADP+ | cytosol | 1.1.1.100 | EFAU004_RS00815 or EFAU004_RS06650 | -
13-methyl-3-hydroxy-tetra-decanoyl-ACP hydro-lyase | 13-methyl-3-hydroxy-tetra-decanoyl-ACP → 13-methyl-trans-tetra-dec-2-enoyl-ACP + H2O | cytosol | 4.2.1.59 | - | -
13-methyl-trans-tetra-dec-2-enoyl-ACPNAD+ oxidoreductase (A-specific) | 13-methyl-trans-tetra-dec-2-enoyl-ACP + H+ + NADH → 13-methyl-tetra-decanoyl-ACP + NAD+ | cytosol | 1.3.1.9 | EFAU004_RS05070 | -
13-methyl-tetra-decanoyl-ACPmalonyl-[acyl-carrier-protein] C-acyltransferase (decarboxylating) | 13-methyl-tetra-decanoyl-ACP + H+ + Malonyl-[acyl-carrier protein] → 15-methyl-3-oxo-hexa-decanoyl-ACP + acyl carrier protein + CO2 | cytosol | 2.3.1.41 | EFAU004_RS06645 and EFAU004_RS06665 | -
15-methyl-3-oxo-hexa-decanoyl-ACPNADP+ oxidoreductase | 15-methyl-3-oxo-hexa-decanoyl-ACP + H+ + NADPH ⇌ 15-methyl-3-hydroxy-hexa-decanoyl-ACP + NADP+ | cytosol | 1.1.1.100 | EFAU004_RS00815 or EFAU004_RS06650 | -
15-methyl-3-hydroxy-hexa-decanoyl-ACP hydro-lyase | 15-methyl-3-hydroxy-hexa-decanoyl-ACP → 15-methyl-trans-hexa-dec-2-enoyl-ACP + H2O | cytosol | 4.2.1.59 | - | -
15-methyl-trans-hexa-dec-2-enoyl-ACPNAD+ oxidoreductase (A-specific) | 15-methyl-trans-hexa-dec-2-enoyl-ACP + H+ + NADH → 15-methyl-hexa-decanoyl-ACP + NAD+ | cytosol | 1.3.1.9 | EFAU004_RS05070 | -
4-methyl-3-oxo-hexanoyl-ACPmalonyl-[acyl-carrier-protein] C-acyltransferase (decarboxylating) | 2-methylbutanoyl-ACP,2-methylbutyryl-ACP + H+ + Malonyl-[acyl-carrier protein] → 4-methyl-3-oxo-hexanoyl-ACP + acyl carrier protein + CO2 | cytosol | 2.3.1.41 | EFAU004_RS06665 and EFAU004_RS06645 | -
4-methyl-3-oxo-hexanoyl-ACPNADP+ oxidoreductase | 4-methyl-3-oxo-hexanoyl-ACP + H+ + NADPH ⇌ 4-methyl-3-hydroxy-hexanoyl-ACP + NADP+ | cytosol | 1.1.1.100 | EFAU004_RS06650 or EFAU004_RS00815 | -
4-methyl-3-hydroxy-hexanoyl-ACP hydro-lyase | 4-methyl-3-hydroxy-hexanoyl-ACP → 4-methyl-trans-hex-2-enoyl-ACP + H2O | cytosol | 4.2.1.59 | - | -
4-methyl-trans-hex-2-enoyl-ACPNAD+ oxidoreductase (A-specific) | 4-methyl-trans-hex-2-enoyl-ACP + H+ + NADH → 4-methyl-hexanoyl-ACP + NAD+ | cytosol | 1.3.1.9 | EFAU004_RS05070 | -
4-methyl-hexanoyl-ACPmalonyl-[acyl-carrier-protein] C-acyltransferase (decarboxylating) | 4-methyl-hexanoyl-ACP + H+ + Malonyl-[acyl-carrier protein] → 6-methyl-3-oxo-octanoyl-ACP + acyl carrier protein + CO2 | cytosol | 2.3.1.41 | EFAU004_RS06645 and EFAU004_RS06665 | -
6-methyl-3-oxo-octanoyl-ACPNADP+ oxidoreductase | 6-methyl-3-oxo-octanoyl-ACP + H+ + NADPH ⇌ 6-methyl-3-hydroxy-octanoyl-ACP + NADP+ | cytosol | 1.1.1.100 | EFAU004_RS06650 or EFAU004_RS00815 | -
6-methyl-3-hydroxy-octanoyl-ACP hydro-lyase | 6-methyl-3-hydroxy-octanoyl-ACP → 6-methyl-trans-oct-2-enoyl-ACP + H2O | cytosol | 4.2.1.59 | - | -
6-methyl-trans-oct-2-enoyl-ACPNAD+ oxidoreductase (A-specific) | 6-methyl-trans-oct-2-enoyl-ACP + H+ + NADH → 6-methyl-octanoyl-ACP + NAD+ | cytosol | 1.3.1.9 | EFAU004_RS05070 | -
6-methyl-octanoyl-ACPmalonyl-[acyl-carrier-protein] C-acyltransferase (decarboxylating) | 6-methyl-octanoyl-ACP + H+ + Malonyl-[acyl-carrier protein] → 8-methyl-3-oxo-decanoyl-ACP + acyl carrier protein + CO2 | cytosol | 2.3.1.41 | EFAU004_RS06645 and EFAU004_RS06665 | -
8-methyl-3-oxo-decanoyl-ACPNADP+ oxidoreductase | 8-methyl-3-oxo-decanoyl-ACP + H+ + NADPH ⇌ 8-methyl-3-hydroxy-decanoyl-ACP + NADP+ | cytosol | 1.1.1.100 | EFAU004_RS00815 or EFAU004_RS06650 | -
8-methyl-3-hydroxy-decanoyl-ACP hydro-lyase | 8-methyl-3-hydroxy-decanoyl-ACP → 8-methyl-trans-dec-2-enoyl-ACP + H2O | cytosol | 4.2.1.59 | - | -
8-methyl-trans-dec-2-enoyl-ACPNAD+ oxidoreductase (A-specific) | 8-methyl-trans-dec-2-enoyl-ACP + H+ + NADH → 8-methyl-decanoyl-ACP + NAD+ | cytosol | 1.3.1.9 | EFAU004_RS05070 | -
8-methyl-decanoyl-ACPmalonyl-[acyl-carrier-protein] C-acyltransferase (decarboxylating) | 8-methyl-decanoyl-ACP + H+ + Malonyl-[acyl-carrier protein] → 10-methyl-3-oxo-dodecanoyl-ACP + acyl carrier protein + CO2 | cytosol | 2.3.1.41 | EFAU004_RS06665 and EFAU004_RS06645 | -
10-methyl-3-oxo-dodecanoyl-ACPNADP+ oxidoreductase | 10-methyl-3-oxo-dodecanoyl-ACP + H+ + NADPH ⇌ 10-methyl-3-hydroxy-dodecanoyl-ACP + NADP+ | cytosol | 1.1.1.100 | EFAU004_RS00815 or EFAU004_RS06650 | -
10-methyl-3-hydroxy-dodecanoyl-ACP hydro-lyase | 10-methyl-3-hydroxy-dodecanoyl-ACP → 10-methyl-trans-dodec-2-enoyl-ACP + H2O | cytosol | 4.2.1.59 | - | -
10-methyl-trans-dodec-2-enoyl-ACPNAD+ oxidoreductase (A-specific) | 10-methyl-trans-dodec-2-enoyl-ACP + H+ + NADH → 10-methyl-dodecanoyl-ACP + NAD+ | cytosol | 1.3.1.9 | EFAU004_RS05070 | -
10-methyl-dodecanoyl-ACPmalonyl-[acyl-carrier-protein] C-acyltransferase (decarboxylating) | 10-methyl-dodecanoyl-ACP + H+ + Malonyl-[acyl-carrier protein] → 12-methyl-3-oxo-tetra-decanoyl-ACP + acyl carrier protein + CO2 | cytosol | 2.3.1.41 | EFAU004_RS06645 and EFAU004_RS06665 | -
12-methyl-3-oxo-tetra-decanoyl-ACPNADP+ oxidoreductase | 12-methyl-3-oxo-tetra-decanoyl-ACP + H+ + NADPH ⇌ 12-methyl-3-hydroxy-tetra-decanoyl-ACP + NADP+ | cytosol | 1.1.1.100 | EFAU004_RS06650 or EFAU004_RS00815 | -
12-methyl-3-hydroxy-tetra-decanoyl-ACP hydro-lyase | 12-methyl-3-hydroxy-tetra-decanoyl-ACP → 12-methyl-trans-tetra-dec-2-enoyl-ACP + H2O | cytosol | 4.2.1.59 | - | -
12-methyl-trans-tetra-dec-2-enoyl-ACPNAD+ oxidoreductase (A-specific) | 12-methyl-trans-tetra-dec-2-enoyl-ACP + H+ + NADH → 12-methyl-tetra-decanoyl-ACP + NAD+ | cytosol | 1.3.1.9 | EFAU004_RS05070 | -
12-methyl-tetra-decanoyl-ACPmalonyl-[acyl-carrier-protein] C-acyltransferase (decarboxylating) | 12-methyl-tetra-decanoyl-ACP + H+ + Malonyl-[acyl-carrier protein] → 14-methyl-3-oxo-hexa-decanoyl-ACP + acyl carrier protein + CO2 | cytosol | 2.3.1.41 | EFAU004_RS06645 and EFAU004_RS06665 | -
14-methyl-3-oxo-hexa-decanoyl-ACPNADP+ oxidoreductase | 14-methyl-3-oxo-hexa-decanoyl-ACP + H+ + NADPH ⇌ 14-methyl-3-hydroxy-hexa-decanoyl-ACP + NADP+ | cytosol | 1.1.1.100 | EFAU004_RS06650 or EFAU004_RS00815 | -
14-methyl-3-hydroxy-hexa-decanoyl-ACP hydro-lyase | 14-methyl-3-hydroxy-hexa-decanoyl-ACP → 14-methyl-trans-hexa-dec-2-enoyl-ACP + H2O | cytosol | 4.2.1.59 | - | -
14-methyl-trans-hexa-dec-2-enoyl-ACPNAD+ oxidoreductase (A-specific) | 14-methyl-trans-hexa-dec-2-enoyl-ACP + H+ + NADH → 14-methyl-hexa-decanoyl-ACP + NAD+ | cytosol | 1.3.1.9 | EFAU004_RS05070 | -
enoyl-[acyl-carrier-protein] reductase (NADH) (n-C10:0) | H+ + NADH + trans-Dec-2-enoyl-[acyl-carrier protein] → Decanoyl-ACP (n-C10:0ACP) + NAD+ | cytosol | 1.3.1.9 | EFAU004_RS05070 | -
3-oxoacyl-[acyl-carrier-protein] synthase (n-C12:0) | Decanoyl-ACP (n-C10:0ACP) + H+ + Malonyl-[acyl-carrier protein] → 3-Oxododecanoyl-[acyl-carrier protein] + acyl carrier protein + CO2 | cytosol | 2.3.1.41 | EFAU004_RS06665 and EFAU004_RS06645 | -
3-oxoacyl-[acyl-carrier-protein] reductase (n-C12:0) | 3-Oxododecanoyl-[acyl-carrier protein] + H+ + NADPH ⇌ (R)-3-Hydroxydodecanoyl-[acyl-carrier protein] + NADP+ | cytosol | 1.1.1.100 | EFAU004_RS00815 or EFAU004_RS06650 | -
10-methyl-trans-undec-2-enoyl-ACPNAD+ oxidoreductase (A-specific) | 10-methyl-trans-undec-2-enoyl-ACP + H+ + NADH → 10-methyl-undecanoyl-ACP + NAD+ | cytosol | 1.3.1.9 | EFAU004_RS05070 | -
10-methyl-undecanoyl-ACPmalonyl-[acyl-carrier-protein] C-acyltransferase (decarboxylating) | 10-methyl-undecanoyl-ACP + H+ + Malonyl-[acyl-carrier protein] → 12-methyl-3-oxo-tridecanoyl-ACP + acyl carrier protein + CO2 | cytosol | 2.3.1.41 | EFAU004_RS06645 and EFAU004_RS06665 | -
12-methyl-3-oxo-tridecanoyl-ACPNADP+ oxidoreductase | 12-methyl-3-oxo-tridecanoyl-ACP + H+ + NADPH ⇌ 12-methyl-3-hydroxy-tridecanoyl-ACP + NADP+ | cytosol | 1.1.1.100 | EFAU004_RS00815 or EFAU004_RS06650 | -
enoyl-[acyl-carrier-protein] reductase (NADH) (n-C12:0) | H+ + NADH + trans-Dodec-2-enoyl-[acyl-carrier protein] → Dodecanoyl-ACP (n-C12:0ACP) + NAD+ | cytosol | 1.3.1.9 | EFAU004_RS05070 | -
3-oxoacyl-[acyl-carrier-protein] synthase (n-C14:0) | Dodecanoyl-ACP (n-C12:0ACP) + H+ + Malonyl-[acyl-carrier protein] → 3-Oxotetradecanoyl-[acyl-carrier protein] + acyl carrier protein + CO2 | cytosol | 2.3.1.41 | EFAU004_RS06645 and EFAU004_RS06665 | -
3-oxoacyl-[acyl-carrier-protein] reductase (n-C14:0) | 3-Oxotetradecanoyl-[acyl-carrier protein] + H+ + NADPH ⇌ (R)-3-Hydroxytetradecanoyl-[acyl-carrier protein] + NADP+ | cytosol | 1.1.1.100 | EFAU004_RS06650 or EFAU004_RS00815 | -
12-methyl-trans-tridec-2-enoyl-ACPNAD+ oxidoreductase (A-specific) | 12-methyl-trans-tridec-2-enoyl-ACP + H+ + NADH → 12-methyl-tridecanoyl-ACP + NAD+ | cytosol | 1.3.1.9 | EFAU004_RS05070 | -
12-methyl-tridecanoyl-ACPmalonyl-[acyl-carrier-protein] C-acyltransferase (decarboxylating) | 12-methyl-tridecanoyl-ACP + H+ + Malonyl-[acyl-carrier protein] → 14-methyl-3-oxo-pentadecanoyl-ACP + acyl carrier protein + CO2 | cytosol | 2.3.1.41 | EFAU004_RS06645 and EFAU004_RS06665 | -
14-methyl-3-oxo-pentadecanoyl-ACPNADP+ oxidoreductase | 14-methyl-3-oxo-pentadecanoyl-ACP + H+ + NADPH ⇌ 14-methyl-3-hydroxy-pentadecanoyl-ACP + NADP+ | cytosol | 1.1.1.100 | EFAU004_RS06650 or EFAU004_RS00815 | -
enoyl-[acyl-carrier-protein] reductase (NADH) (n-C14:0) | H+ + NADH + trans-Tetradec-2-enoyl-[acyl-carrier protein] → Myristoyl-ACP (n-C14:0ACP) + NAD+ | cytosol | 1.3.1.9 | EFAU004_RS05070 | -
3-oxoacyl-[acyl-carrier-protein] synthase (n-C16:0) | H+ + Malonyl-[acyl-carrier protein] + Myristoyl-ACP (n-C14:0ACP) → 3-Oxohexadecanoyl-[acyl-carrier protein] + acyl carrier protein + CO2 | cytosol | 2.3.1.41 | EFAU004_RS06645 and EFAU004_RS06665 | -
3-oxoacyl-[acyl-carrier-protein] reductase (n-C16:0) | 3-Oxohexadecanoyl-[acyl-carrier protein] + H+ + NADPH ⇌ R-3-hydroxypalmitoyl-[acyl-carrier protein] + NADP+ | cytosol | 1.1.1.100 | EFAU004_RS06650 or EFAU004_RS00815 | -
14-methyl-trans-pentadec-2-enoyl-ACPNAD+ oxidoreductase (A-specific) | 14-methyl-trans-pentadec-2-enoyl-ACP + H+ + NADH → 14-methyl-pentadecanoyl-ACP + NAD+ | cytosol | 1.3.1.9 | EFAU004_RS05070 | -
enoyl-[acyl-carrier-protein] reductase (NADH) (n-C16:0) | H+ + NADH + trans-Hexadec-2-enoyl-[acyl-carrier protein] → NAD+ + Palmitoyl-ACP (n-C16:0ACP) | cytosol | 1.3.1.9 | EFAU004_RS05070 | -
3-oxoacyl-[acyl-carrier-protein] synthase (n-C18:0) | H+ + Malonyl-[acyl-carrier protein] + Palmitoyl-ACP (n-C16:0ACP) → 3-Oxooctadecanoyl-[acyl-carrier protein] + acyl carrier protein + CO2 | cytosol | 2.3.1.41 | EFAU004_RS06665 and EFAU004_RS06645 | -
3-oxoacyl-[acyl-carrier-protein] reductase (n-C18:0) | 3-Oxooctadecanoyl-[acyl-carrier protein] + H+ + NADPH ⇌ (R)-3-Hydroxyoctadecanoyl-[acyl-carrier protein] + NADP+ | cytosol | 1.1.1.100 | EFAU004_RS06650 or EFAU004_RS00815 | -
enoyl-[acyl-carrier-protein] reductase (NADH) (n-C18:0) | H+ + NADH + trans-octadec-2-enoyl-[acyl-carrier protein] → NAD+ + Octadecanoyl-ACP (n-C18:0ACP) | cytosol | 1.3.1.9 | EFAU004_RS05070 | -
enoyl-[acyl-carrier-protein] reductase (NADH) (n-C4:0) | But-2-enoyl-[acyl-carrier protein] + H+ + NADH → Butyryl-ACP (n-C4:0ACP) + NAD+ | cytosol | 1.3.1.9 | EFAU004_RS05070 | -
3-oxoacyl-[acyl-carrier-protein] synthase (n-C6:0) | Butyryl-ACP (n-C4:0ACP) + H+ + Malonyl-[acyl-carrier protein] → 3-Oxohexanoyl-[acyl-carrier protein] + acyl carrier protein + CO2 | cytosol | 2.3.1.41 | EFAU004_RS06645 and EFAU004_RS06665 | -
3-oxoacyl-[acyl-carrier-protein] reductase (n-C6:0) | 3-Oxohexanoyl-[acyl-carrier protein] + H+ + NADPH ⇌ (R)-3-Hydroxyhexanoyl-[acyl-carrier protein] + NADP+ | cytosol | 1.1.1.100 | EFAU004_RS00815 or EFAU004_RS06650 | -
4-methyl-trans-pent-2-enoyl-ACPNAD+ oxidoreductase (A-specific) | 4-methyl-trans-pent-2-enoyl-ACP + H+ + NADH → 4-methyl-pentanoyl-ACP + NAD+ | cytosol | 1.3.1.9 | EFAU004_RS05070 | -
4-methyl-pentanoyl-ACPmalonyl-[acyl-carrier-protein] C-acyltransferase (decarboxylating) | 4-methyl-pentanoyl-ACP + H+ + Malonyl-[acyl-carrier protein] → 6-methyl-3-oxo-heptanoyl-ACP + acyl carrier protein + CO2 | cytosol | 2.3.1.41 | EFAU004_RS06645 and EFAU004_RS06665 | -
6-methyl-3-oxo-heptanoyl-ACPNADP+ oxidoreductase | 6-methyl-3-oxo-heptanoyl-ACP + H+ + NADPH ⇌ 6-methyl-3-hydroxy-heptanoyl-ACP + NADP+ | cytosol | 1.1.1.100 | EFAU004_RS00815 or EFAU004_RS06650 | -
enoyl-[acyl-carrier-protein] reductase (NADH) (n-C6:0) | H+ + NADH + trans-Hex-2-enoyl-[acyl-carrier protein] → Hexanoyl-ACP (n-C6:0ACP) + NAD+ | cytosol | 1.3.1.9 | EFAU004_RS05070 | -
3-oxoacyl-[acyl-carrier-protein] synthase (n-C8:0) | H+ + Hexanoyl-ACP (n-C6:0ACP) + Malonyl-[acyl-carrier protein] → 3-Oxooctanoyl-[acyl-carrier protein] + acyl carrier protein + CO2 | cytosol | 2.3.1.41 | EFAU004_RS06645 and EFAU004_RS06665 | -
3-oxoacyl-[acyl-carrier-protein] reductase (n-C8:0) | 3-Oxooctanoyl-[acyl-carrier protein] + H+ + NADPH ⇌ (R)-3-Hydroxyoctanoyl-[acyl-carrier protein] + NADP+ | cytosol | 1.1.1.100 | EFAU004_RS00815 or EFAU004_RS06650 | -
6-methyl-trans-hept-2-enoyl-ACPNAD+ oxidoreductase (A-specific) | 6-methyl-trans-hept-2-enoyl-ACP + H+ + NADH → 6-methyl-heptanoyl-ACP + NAD+ | cytosol | 1.3.1.9 | EFAU004_RS05070 | -
6-methyl-heptanoyl-ACPmalonyl-[acyl-carrier-protein] C-acyltransferase (decarboxylating) | 6-methyl-heptanoyl-ACP + H+ + Malonyl-[acyl-carrier protein] → 8-methyl-3-oxo-nonanoyl-ACP + acyl carrier protein + CO2 | cytosol | 2.3.1.41 | EFAU004_RS06645 and EFAU004_RS06665 | -
8-methyl-3-oxo-nonanoyl-ACPNADP+ oxidoreductase | 8-methyl-3-oxo-nonanoyl-ACP + H+ + NADPH ⇌ 8-methyl-3-hydroxy-nonanoyl-ACP + NADP+ | cytosol | 1.1.1.100 | EFAU004_RS00815 or EFAU004_RS06650 | -
enoyl-[acyl-carrier-protein] reductase (NADH) (n-C8:0) | H+ + NADH + trans-Oct-2-enoyl-[acyl-carrier protein] → NAD+ + Octanoyl-ACP (n-C8:0ACP) | cytosol | 1.3.1.9 | EFAU004_RS05070 | -
3-oxoacyl-[acyl-carrier-protein] synthase (n-C10:0) | H+ + Malonyl-[acyl-carrier protein] + Octanoyl-ACP (n-C8:0ACP) → 3-Oxodecanoyl-[acyl-carrier protein] + acyl carrier protein + CO2 | cytosol | 2.3.1.41 | EFAU004_RS06665 and EFAU004_RS06645 | -
3-oxoacyl-[acyl-carrier-protein] reductase (n-C10:0) | 3-Oxodecanoyl-[acyl-carrier protein] + H+ + NADPH ⇌ (R)-3-Hydroxydecanoyl-[acyl-carrier protein] + NADP+ | cytosol | 1.1.1.100 | EFAU004_RS06650 or EFAU004_RS00815 | -
8-methyl-trans-non-2-enoyl-ACPNAD+ oxidoreductase (A-specific) | 8-methyl-trans-non-2-enoyl-ACP + H+ + NADH → 8-methyl-nonanoyl-ACP + NAD+ | cytosol | 1.3.1.9 | EFAU004_RS05070 | -
8-methyl-nonanoyl-ACPmalonyl-[acyl-carrier-protein] C-acyltransferase (decarboxylating) | 8-methyl-nonanoyl-ACP + H+ + Malonyl-[acyl-carrier protein] → 10-methyl-3-oxo-undecanoyl-ACP + acyl carrier protein + CO2 | cytosol | 2.3.1.41 | EFAU004_RS06665 and EFAU004_RS06645 | -
10-methyl-3-oxo-undecanoyl-ACPNADP+ oxidoreductase | 10-methyl-3-oxo-undecanoyl-ACP + H+ + NADPH ⇌ 10-methyl-3-hydroxy-undecanoyl-ACP + NADP+ | cytosol | 1.1.1.100 | EFAU004_RS00815 or EFAU004_RS06650 | -
Fatty-Acid- Coenzyme A Ligase (Tetradecanoate) | ATP + CoA + tetradecanoate (n-C14:0) → AMP + Diphosphate + Tetradecanoyl-CoA (n-C14:0CoA) | cytosol | 6.2.1.3 | EFAU004_RS04555 | -
C160 Fatty Acid Activation | ATP + CoA + Hexadecanoate (n-C16:0) → AMP + Palmitoyl-CoA (n-C16:0CoA) + Diphosphate | cytosol | 6.2.1.3 | EFAU004_RS04555 | -
Fatty-Acid- Coenzyme A Ligase (Hexadecenoate) | ATP + CoA + Hexadecenoate (n-C16:1) ⇌ AMP + Hexadecenoyl-CoA (n-C16:1CoA) + Diphosphate | cytosol | - | EFAU004_RS04555 | -
C180 Fatty Acid Activation | ATP + CoA + octadecanoate (n-C18:0) → AMP + Diphosphate + Stearoyl-CoA (n-C18:0CoA) | cytosol | 6.2.1.3 | EFAU004_RS04555 | -
C181 Fatty Acid Activation | ATP + CoA + octadecenoate (n-C18:1) → AMP + Octadecenoyl-CoA (n-C18:1CoA) + Diphosphate | cytosol | 6.2.1.3 | EFAU004_RS04555 | -
fatty-acid--CoA ligase (ANTEISO15) | ATP + CoA + Fatty acid (Anteiso-C15:0) ⇌ fa4coa,Anteiso-C15:0 CoA Anteisopentadecanoyl-CoA + AMP + Diphosphate | cytosol | 6.2.1.3 | EFAU004_RS04555 | -
fatty-acid--CoA ligase (ANTEISO17) | ATP + CoA + Fatty acid (Anteiso-C17:0) ⇌ fa12coa,Anteiso-C17:0 CoA Anteisoheptadecanoyl-CoA + AMP + Diphosphate | cytosol | 6.2.1.3 | EFAU004_RS04555 | -
fatty-acid--CoA ligase (ISO14) | ATP + CoA + Fatty acid (Iso-C14:0) ⇌ AMP + fa1coa,Iso-C14:0 CoA Isotetradecanoyl-CoA + Diphosphate | cytosol | 6.2.1.3 | EFAU004_RS04555 | -
fatty-acid--CoA ligase (ISO15) | ATP + CoA + Fatty acid (Iso-C15:0) ⇌ AMP + fa3coa,Iso-C15:0 CoA Isopentadecanoyl-CoA + Diphosphate | cytosol | 6.2.1.3 | EFAU004_RS04555 | -
fatty-acid--CoA ligase (ISO16) | ATP + CoA + Fatty acid (iso-C16:0) ⇌ AMP + fa6coa,Iso-C16:0 CoA Isohexadecanoyl-CoA + Diphosphate | cytosol | 6.2.1.3 | EFAU004_RS04555 | -
fatty-acid--CoA ligase (ISO17) | ATP + CoA + Fatty acid (Iso-C17:0) ⇌ AMP + fa11coa, Iso-C17:0 CoA Isoheptadecanoyl-CoA + Diphosphate | cytosol | 6.2.1.3 | EFAU004_RS04555 | -
beta-ketoacyl-ACP synthase | Acetyl-ACP + H+ + Malonyl-[acyl-carrier protein] → acyl carrier protein + Acetoacetyl-ACP + CO2 | cytosol | 2.3.1.41 | EFAU004_RS06665 and EFAU004_RS06645 | -
3-oxoacyl-[acyl-carrier-protein] reductase (n-C4:0) | Acetoacetyl-ACP + H+ + NADPH ⇌ (3R)-3-Hydroxyacyl-[acyl-carrier protein] + NADP+ | cytosol | 1.1.1.100 | EFAU004_RS00815 or EFAU004_RS06650 | -
Palmitoyl Coenzyme A Hydrolase | arachidyl coenzyme A + H2O ⇌ arachidate + CoA + H+ | cytosol | - | WP_002289317.1 | -

Subsystem: Fatty acid synthesis